One subsystem of Pseudomonas_aeruginosa_M55212_SEED_model (liaochen1988/Source_code_for_Pseudomonas_Metabolomics_Paper), a genome-scale metabolic model of Pseudomonas aeruginosa: 3 reactions and 8 genes.
The model file names no subsystems; reactions are grouped by the subsystem or pathway that their identifiers have in BiGG, VMH, KEGG or MetaCyc, so a group may be only a fragment of its pathway.

1. R Butane 2 3 diol NAD oxidoreductase, EC 1.1.1.4
   NAD + BDOH ⇌ NADH + H+ + ACTN  (cytosol_0)
   Genes: fig|287.6624.peg.839

2. Acetoin racemase, EC 5.1.2.4
   ACTN ⇌ (S)-Acetoin  (cytosol_0)
   Genes: fig|287.6624.peg.652

3. Acetoacetate:CoA ligase (AMP-forming), EC 6.2.1.16
   ATP + CoA + Acetoacetate → PPi + AMP + H+ + Acetoacetyl-CoA  (cytosol_0)
   Genes: fig|287.6624.peg.4774 or ((fig|287.6624.peg.1238 or fig|287.6624.peg.4371 or fig|287.6624.peg.1806 or fig|287.6624.peg.1805) and fig|287.6624.peg.5453)

Genes: fig|287.6624.peg.839, fig|287.6624.peg.652, fig|287.6624.peg.4774, fig|287.6624.peg.1238, fig|287.6624.peg.4371, fig|287.6624.peg.1806, fig|287.6624.peg.1805, fig|287.6624.peg.5453

Subsystem: Butanoate metabolism